Tyrosine metabolism in Gardnerella vaginalis
Subsystem of 2702.338 (emmamglass/bacterialvaginosis_interactions), a genome-scale metabolic model of Gardnerella vaginalis. It holds 5 reactions and 4 genes.
The model file names no subsystems; reactions are grouped by the subsystem or pathway that their identifiers have in BiGG, VMH, KEGG or MetaCyc, so a group may be only a fragment of its pathway.
Identifiers like tee:Tel_09965 are KEGG genes, often of other species, which seem to stand in for this genome's matching genes.

1. 3-(4-Hydroxyphenyl)pyruvate keto-enol-isomerase (rxn02397_c), EC 5.3.2.1
   p-hydroxyphenylpyruvate → 4-Hydroxy-enol-phenylpyruvate  (cytosol)
   Genes: tee:Tel_09965

2. 3,4-Dihydroxy-L-Phenylalanine:Oxygen 4,5-Oxidoreductase (Recyclizing) (rxn01494_c), EC 1.13.11.-, 1.13.11.29
   O2 + L-Dopa → 4-(L-Alanin-3-yl)-2-hydroxy-cis,cis-muconate 6-semialdehyde + H+  (cytosol)
   Genes: mtv:RVBD_0781

3. 3,4-Dihydroxyphenylglycolaldehyde Reductase (rxn38318_c), EC 1.1.1.1
   3,4-Dihydroxymandelaldehyde + NADH + H+ ⇌ 3,4-Dihydroxyphenylethyleneglycol + NAD  (cytosol)
   Genes: gva:HMPREF0424_0254

4. 5-Oxopent-3-ene-1,2,5-tricarboxylate carboxy-lyase (rxn03041_c), EC 4.1.1.68
   5-Carboxy-2-oxohept-3-enedioate + H+ → 2-Hydroxyhepta-2,4-dienedioate + CO2  (cytosol)
   Genes: aad:TC41_0457

5. rxn02885 (rxn02885_c), EC 5.3.2.M1, 5.3.3.-
   2-Oxohept-3-enedioate ⇌ 2-Hydroxyhepta-2,4-dienedioate  (cytosol)
   Genes: aad:TC41_0457

Genes: tee:Tel_09965, mtv:RVBD_0781, gva:HMPREF0424_0254, aad:TC41_0457